The Consensus Genome-Scale Metabolic Model of Yeast (hongzhonglu/digital_cell_course): Transport [erm, er]
Organism: Saccharomyces cerevisiae S288C
5 reactions and 1 gene.

1. lignoceric acid transport, ER membrane-ER
   lignoceric acid [endoplasmic reticulum membrane] <=> lignoceric acid [endoplasmic reticulum]

2. cerotic acid transport, ER membrane-ER
   cerotic acid [endoplasmic reticulum membrane] <=> cerotic acid [endoplasmic reticulum]

3. ergosterol transport, ER-ER membrane
   ergosterol [endoplasmic reticulum] <=> ergosterol [endoplasmic reticulum membrane]

4. phosphate transport, ER-ER membrane
   phosphate [endoplasmic reticulum] => phosphate [endoplasmic reticulum membrane]

5. Probable ATP-dependent permease
   cholesterol [endoplasmic reticulum] <=> cholesterol [endoplasmic reticulum membrane]
   Genes: ADP1
   Note: added after new annotation (PR #142)